# Cardiolipin Biosynthesis CL(20:3(11Z,14Z,17Z)/20:5(5Z,8Z,11Z,14Z,17Z)/18:2(9Z,12Z)/22:5(4Z,7Z,10Z,13Z,16Z)) (SMP0251772)

Organism: Homo sapiens
Category: Metabolite Pathway / Metabolic

## Summary
Cardiolipin (CL) is an important component of the inner mitochondrial membrane where it constitutes about 20% of the total lipid composition. It is essential for the optimal function of numerous enzymes that are involved in mitochondrial energy metabolism (Wikipedia). Cardiolipin biosynthesis occurs mainly in the mitochondria, but there also exists an alternative synthesis route for CDP-diacylglycerol that takes place in the endoplasmic reticulum. This second route may supplement this pathway. All membrane-localized enzymes are coloured dark green in the image. First, dihydroxyacetone phosphate (or glycerone phosphate) from glycolysis is used by the cytosolic enzyme glycerol-3-phosphate dehydrogenase [NAD(+)] to synthesize sn-glycerol 3-phosphate. Second, the mitochondrial outer membrane enzyme glycerol-3-phosphate acyltransferase esterifies an acyl-group to the sn-1 position of sn-glycerol 3-phosphate to form 1-acyl-sn-glycerol 3-phosphate (lysophosphatidic acid or LPA). Third, the enzyme 1-acyl-sn-glycerol-3-phosphate acyltransferase converts LPA into phosphatidic acid (PA or 1,2-diacyl-sn-glycerol 3-phosphate) by esterifying an acyl-group to the sn-2 position of the glycerol backbone. PA is then transferred to the inner mitochondrial membrane to continue cardiolipin synthesis. Fourth, magnesium-dependent phosphatidate cytidylyltransferase catalyzes the conversion of PA into CDP-diacylglycerol. Fifth, CDP-diacylglycerol--glycerol-3-phosphate 3-phosphatidyltransferase synthesizes phosphatidylglycerophosphate (PGP). Sixth, phosphatidylglycerophosphatase and protein-tyrosine phosphatase dephosphorylates PGP to form phosphatidylglycerol (PG). Last, cardiolipin synthase catalyzes the synthesis of cardiolipin by transferring a phosphatidyl group from a second CDP-diacylglycerol to PG. It requires a divalent metal cation cofactor.

## Reactions among these elements
1. Dihydroxyacetone phosphate + NADH => Glycerol 3-phosphate + NAD; catalysed by Glycerol-3-phosphate dehydrogenase [NAD(+)], cytoplasmic (GPD1)

## Proteins
Glycerol-3-phosphate dehydrogenase [NAD(+)], cytoplasmic (GPD1, P21695); 1-Acyl-sn-glycerol-3-phosphate acyltransferase epsilon (AGPAT5, Q9NUQ2); Phosphatidate cytidylyltransferase 2 (CDS2, O95674); CDP-diacylglycerol--glycerol-3-phosphate 3-phosphatidyltransferase, mitochondrial (PGS1, Q32NB8); Phosphatidylglycerophosphatase and protein-tyrosine phosphatase 1 (PTPMT1, Q8WUK0); Cardiolipin synthase (CRLS1, Q9UJA2); Glycerol-3-phosphate acyltransferase

## Genes in the diagram
GPAM

## Metabolites
CDP-DG(18:2(9Z,12Z)/22:5(4Z,7Z,10Z,13Z,16Z)); Coenzyme A; Cytidine monophosphate; Cytidine triphosphate; Dihydroxyacetone phosphate; Eicosapentaenoyl-CoA; Eicosatrienoyl-CoA; Glycerol 3-phosphate; Hydrogen Ion; NAD; NADH; PG(16:0/16:0); Phosphate; Pyrophosphate; Water

## References
PMID 16678169, PMID 21173190, PMID 22409430, PMID 18238778, PMID 24549054, PMID 7772607, PMID 14702039, PMID 17974005